R_bromii_L263 (cumbof/muODE): oleate beta-oxidation
Organism: an organism or community that the file does not name
103 reactions and 5 genes.

1. Succinyl-CoA:acetyl-CoA C-acyltransferase, EC 2.3.1.16, 2.3.1.9
   CoA + 3-Oxoadipyl-CoA -> Acetyl-CoA + Succinyl-CoA  (cytosol)
   Genes: NZ_DS480316_1_36
   KEGG R00829; MetaNetX MNXR94967

2. Acetyl-CoA:acetyl-CoA C-acetyltransferase, EC 2.3.1.16, 2.3.1.9
   2 Acetyl-CoA <-> CoA + Acetoacetyl-CoA  (cytosol)
   Genes: NZ_DS480316_1_36
   KEGG R00238; MetaNetX MNXR95194

3. (S)-3-Hydroxybutanoyl-CoA:NAD+ oxidoreductase, EC 1.1.1.35
   NAD + (S)-3-Hydroxybutyryl-CoA <-> H+ + NADH + Acetoacetyl-CoA  (cytosol)
   Genes: NZ_DS480316_1_38
   KEGG R01975; MetaNetX MNXR100541

4. acetyl-CoA:propanoyl-CoA 2-C-acetyltransferase, EC 2.3.1.16, 2.3.1.9
   Acetyl-CoA + Propionyl-CoA <-> CoA + 2-Methylacetoacetyl-CoA  (cytosol)
   Genes: NZ_DS480316_1_36
   KEGG R00927; MetaNetX MNXR95195

5. butanoyl-CoA:acetyl-CoA C-butanoyltransferase, EC 2.3.1.16, 2.3.1.9
   Acetyl-CoA + Butyryl-CoA <-> CoA + 3-Oxohexanoyl-CoA  (cytosol)
   Genes: NZ_DS480316_1_36
   KEGG R01177; MetaNetX MNXR95196

6. (S)-Hydroxyhexanoyl-CoA:NAD+ oxidoreductase, EC 1.1.1.35
   NAD + (S)-Hydroxyhexanoyl-CoA <-> H+ + NADH + 3-Oxohexanoyl-CoA  (cytosol)
   Genes: NZ_DS480316_1_38
   KEGG R04748; MetaNetX MNXR100543

7. Octanoyl-CoA:acetyl-CoA C-acyltransferase, EC 2.3.1.16, 2.3.1.9
   Acetyl-CoA + Octanoyl-CoA <-> CoA + 3-Oxodecanoyl-CoA  (cytosol)
   Genes: NZ_DS480316_1_36
   KEGG R03778; MetaNetX MNXR95198

8. (S)-Hydroxydecanoyl-CoA:NAD+ oxidoreductase, EC 1.1.1.35
   NAD + (S)-Hydroxydecanoyl-CoA <-> H+ + NADH + 3-Oxodecanoyl-CoA  (cytosol)
   Genes: NZ_DS480316_1_38
   KEGG R04743; MetaNetX MNXR100545

9. myristoyl-CoA:acetylCoA C-myristoyltransferase, EC 2.3.1.16, 2.3.1.9
   Acetyl-CoA + Myristoyl-CoA <-> CoA + 3-Oxopalmitoyl-CoA  (cytosol)
   Genes: NZ_DS480316_1_36
   KEGG R03991; MetaNetX MNXR95203

10. (S)-3-Hydroxyhexadecanoyl-CoA:NAD+ oxidoreductase, EC 1.1.1.35
   NAD + (S)-3-Hydroxyhexadecanoyl-CoA <-> H+ + NADH + 3-Oxopalmitoyl-CoA  (cytosol)
   Genes: NZ_DS480316_1_38
   KEGG R04737; MetaNetX MNXR100548

11. Decanoyl-CoA:acetyl-CoA C-acyltransferase, EC 2.3.1.16, 2.3.1.9
   Acetyl-CoA + Decanoyl-CoA <-> CoA + 3-Oxododecanoyl-CoA  (cytosol)
   Genes: NZ_DS480316_1_36
   KEGG R04742; MetaNetX MNXR95200

12. (S)-3-Hydroxydodecanoyl-CoA:NAD+ oxidoreductase, EC 1.1.1.35
   NAD + (S)-3-Hydroxydodecanoyl-CoA <-> H+ + NADH + 3-Oxododecanoyl-CoA  (cytosol)
   Genes: NZ_DS480316_1_38
   KEGG R04741; MetaNetX MNXR100546

13. Hexanoyl-CoA:acetyl-CoA C-acyltransferase, EC 2.3.1.16, 2.3.1.9
   Acetyl-CoA + Hexanoyl-CoA <-> CoA + 3-Oxooctanoyl-CoA  (cytosol)
   Genes: NZ_DS480316_1_36
   KEGG R04747; MetaNetX MNXR109092

14. (S)-Hydroxyoctanoyl-CoA:NAD+ oxidoreductase, EC 1.1.1.35
   NAD + (S)-Hydroxyoctanoyl-CoA <-> H+ + NADH + 3-Oxooctanoyl-CoA  (cytosol)
   Genes: NZ_DS480316_1_38
   KEGG R04745; MetaNetX MNXR100544

15. rxn03796, EC 2.3.1.16, 2.3.1.9
   CoA + Benzoyl acetyl-CoA <-> H+ + Acetyl-CoA + Benzoyl-CoA  (cytosol)
   Genes: NZ_DS480316_1_36
   KEGG R05506; MetaNetX MNXR109642

16. Acyl-CoA:acetyl-CoA C-acyltransferase, EC 2.3.1.16, 2.3.1.9
   Acetyl-CoA + Acyl-CoA <-> CoA + 3-Oxoacyl-CoA  (cytosol)
   Genes: NZ_DS480316_1_36
   KEGG R00391; MetaNetX MNXR100928

17. (3S)-3-Hydroxyacyl-CoA:NAD+ oxidoreductase, EC 1.1.1.35
   NAD + (S)-3-Hydroxyacyl-CoA <-> H+ + NADH + 3-Oxoacyl-CoA  (cytosol)
   Genes: NZ_DS480316_1_38
   KEGG R01778; MetaNetX MNXR100551

18. Lauroyl-CoA:acetyl-CoA C-acyltransferase, EC 2.3.1.16, 2.3.1.9
   Acetyl-CoA + Lauroyl-CoA <-> CoA + 3-Oxotetradecanoyl-CoA  (cytosol)
   Genes: NZ_DS480316_1_36
   KEGG R03858; MetaNetX MNXR95201

19. (S)-3-Hydroxytetradecanoyl-CoA:NAD+ oxidoreductase, EC 1.1.1.35
   H+ + NADH + 3-Oxotetradecanoyl-CoA -> NAD + (S)-3-Hydroxytetradecanoyl-CoA  (cytosol)
   Genes: NZ_DS480316_1_38
   KEGG R04739; MetaNetX MNXR100547

20. (S)-3-Hydroxytetradecanoyl-CoA hydro-lyase, EC 4.2.1.74
   (S)-3-Hydroxytetradecanoyl-CoA <-> H2O + (2E)-Tetradecenoyl-CoA  (cytosol)
   KEGG R04740; MetaNetX MNXR97891

21. Tetradecanoyl-CoA:(acceptor) 2,3-oxidoreductase, EC 1.3.8.7
   H+ + FAD + Myristoyl-CoA <-> FADH2 + (2E)-Tetradecenoyl-CoA  (cytosol)
   Genes: NZ_DS480316_1_39
   KEGG R03990; MetaNetX MNXR95300

22. rxn07681, EC 2.3.1.16, 2.3.1.9
   Acetyl-CoA + OPC6-CoA <-> CoA + 3-Oxo-OPC8-CoA  (cytosol)
   Genes: NZ_DS480316_1_36
   KEGG R07891; MetaNetX MNXR111474

23. rxn07680, EC 1.1.1.35
   NAD + 3-Hydroxy-OPC8-CoA <-> H+ + NADH + 3-Oxo-OPC8-CoA  (cytosol)
   Genes: NZ_DS480316_1_38
   KEGG R07890; MetaNetX MNXR111473

24. rxn07685, EC 2.3.1.16, 2.3.1.9
   Acetyl-CoA + OPC4-CoA <-> CoA + 3-Oxo-OPC6-CoA  (cytosol)
   Genes: NZ_DS480316_1_36
   KEGG R07895; MetaNetX MNXR111478

25. rxn07684, EC 1.1.1.35
   NAD + 3-Hydroxy-OPC6-CoA <-> H+ + NADH + 3-Oxo-OPC6-CoA  (cytosol)
   Genes: NZ_DS480316_1_38
   KEGG R07894; MetaNetX MNXR111477

26. rxn07689, EC 2.3.1.16, 2.3.1.9
   Acetyl-CoA + (+)-7-Isojasmonic acid CoA <-> CoA + 3-Oxo-OPC4-CoA  (cytosol)
   Genes: NZ_DS480316_1_36
   KEGG R07899; MetaNetX MNXR111482

27. rxn07688, EC 1.1.1.35
   NAD + 3-Hydroxy-OPC4-CoA <-> H+ + NADH + 3-Oxo-OPC4-CoA  (cytosol)
   Genes: NZ_DS480316_1_38
   KEGG R07898; MetaNetX MNXR111481

28. rxn07727, EC 2.3.1.16, 2.3.1.9
   Acetyl-CoA + (4Z,7Z,10Z,13Z,16Z,19Z)-Docosahexaenoyl-CoA <-> CoA + (6Z,9Z,12Z,15Z,18Z,21Z)-3-Oxotetracosahexa-6,9,12,15,18,21-enoyl-CoA  (cytosol)
   Genes: NZ_DS480316_1_36
   KEGG R07937; MetaNetX MNXR111520

29. rxn07726, EC 1.1.1.35, 1.1.1.211
   NAD + (6Z,9Z,12Z,15Z,18Z,21Z)-3-Hydroxytetracosahexa-6,9,12,15,18,21- enoyl-CoA <-> H+ + NADH + (6Z,9Z,12Z,15Z,18Z,21Z)-3-Oxotetracosahexa-6,9,12,15,18,21-enoyl-CoA  (cytosol)
   Genes: NZ_DS480316_1_38
   KEGG R07936; MetaNetX MNXR111519

30. rxn07743, EC 2.3.1.16, 2.3.1.9
   Acetyl-CoA + (4Z,7Z,10Z,13Z,16Z)-Docosapentaenoyl-CoA <-> CoA + (6Z,9Z,12Z,15Z,18Z)-3-Oxotetracosapenta-6,9,12,15,18-enoyl-CoA  (cytosol)
   Genes: NZ_DS480316_1_36
   KEGG R07953; MetaNetX MNXR111536

31. rxn07742, EC 1.1.1.35, 1.1.1.211
   NAD + (6Z,9Z,12Z,15Z,18Z)-3-Hydroxytetracosapenta-6,9,12,15,18-enoyl-CoA <-> H+ + NADH + (6Z,9Z,12Z,15Z,18Z)-3-Oxotetracosapenta-6,9,12,15,18-enoyl-CoA  (cytosol)
   Genes: NZ_DS480316_1_38
   KEGG R07952; MetaNetX MNXR111535

32. 7-methyl-3-oxo-6-octenoyl-CoA:acetyl-CoA C-acyltransferase, EC 2.3.1.16, 2.3.1.9
   CoA + 7-Methyl-3-oxo-6-octenoyl-CoA <-> Acetyl-CoA + 5-Methylhex-4-enoyl-CoA  (cytosol)
   Genes: NZ_DS480316_1_36
   KEGG R08091; MetaNetX MNXR111670

33. 3-methylcrotonyl-CoA:acetyl-CoA C-acyltransferase, EC 2.3.1.16, 2.3.1.9
   CoA + 5-Methyl-3-oxo-4-hexenoyl-CoA <-> H+ + Acetyl-CoA + Dimethylacryloyl-CoA  (cytosol)
   Genes: NZ_DS480316_1_36
   KEGG R08095; MetaNetX MNXR111674

34. Butanoate:CoA ligase (AMP-forming), EC 6.2.1.2, 6.2.1.3
   ATP + CoA + Butyrate -> PPi + H+ + AMP + Butyryl-CoA  (cytosol)
   Genes: NZ_DS480320_1_31
   KEGG R01176; MetaNetX MNXR106852

35. Palmitate:CoA ligase (AMP-forming), EC 6.2.1.2, 6.2.1.3
   ATP + CoA + Palmitate -> PPi + H+ + AMP + Palmitoyl-CoA  (cytosol)
   Genes: NZ_DS480320_1_31
   KEGG R01280; MetaNetX MNXR99153

36. Palmitoyl-CoA:oxygen 2-oxidoreductase, EC 1.3.8.7
   H+ + FAD + Palmitoyl-CoA -> FADH2 + (2E)-Hexadecenoyl-CoA  (cytosol)
   Genes: NZ_DS480316_1_39
   KEGG R01279; MetaNetX MNXR95301

37. (S)-3-Hydroxyhexadecanoyl-CoA hydro-lyase, EC 4.2.1.74
   (S)-3-Hydroxyhexadecanoyl-CoA <-> H2O + (2E)-Hexadecenoyl-CoA  (cytosol)
   KEGG R04738; MetaNetX MNXR97892

38. 2-Methylpropanoyl-CoA:oxygen 2,3-oxidoreductase, EC 1.3.8.1
   O2 + 2 Isobutyryl-CoA -> 2 H2O + 2 Methacrylyl-CoA  (cytosol)
   Genes: NZ_DS480316_1_39

39. (S)-3-Hydroxyisobutyryl-CoA hydro-lyase, EC 4.2.1.150
   H2O + Methacrylyl-CoA <-> (S)-3-Hydroxyisobutyryl-CoA  (cytosol)
   MetaNetX MNXR97885

40. (S)-3-Hydroxybutanoyl-CoA hydro-lyase, EC 4.2.1.150
   (S)-3-Hydroxybutyryl-CoA <-> H2O + Crotonyl-CoA  (cytosol)
   Genes: NZ_DS480316_1_37
   KEGG R03026; MetaNetX MNXR97883

41. Butanoyl-CoA:oxygen 2-oxidoreductase, EC 1.3.8.1
   FADH2 + Crotonyl-CoA -> H+ + FAD + Butyryl-CoA  (cytosol)
   Genes: NZ_DS480316_1_39
   KEGG R01175; MetaNetX MNXR95302

42. (3R)-3-Hydroxybutanoyl-CoA hydro-lyase, EC 4.2.1.150
   (R)-3-Hydroxybutanoyl-CoA <-> H2O + Crotonyl-CoA  (cytosol)
   Genes: NZ_DS480316_1_37
   KEGG R03027; MetaNetX MNXR107898

43. rxn03874, EC 4.2.1.150
   H2O + H+ + Crotonyl-CoA <-> 3-Hydroxybutanoyl-CoA  (cytosol)
   Genes: NZ_DS480316_1_37
   KEGG R05595; MetaNetX MNXR109706

44. 3-Hydroxypropionyl-CoA hydro-lyase, EC 4.2.1.116
   3-Hydroxypropanoyl-CoA <-> H2O + Acrylyl-CoA  (cytosol)
   KEGG R03045; MetaNetX MNXR100691

45. (S)-2-methylbutanoyl-CoA:oxygen 2,3-oxidoreductase, EC 1.3.8.1
   O2 + 2 2-Methylbutyryl-CoA -> 2 H2O + 2 Tiglyl-CoA  (cytosol)
   Genes: NZ_DS480316_1_39

46. (2S,3S)-3-Hydroxy-2-methylbutanoyl-CoA hydro-liase, EC 4.2.1.150
   2-methyl-3-hydroxy-butyryl-CoA <-> H2O + Tiglyl-CoA  (cytosol)
   KEGG R04204; MetaNetX MNXR97894

47. 3-Methylbutanoyl-CoA:(acceptor) 2,3-oxidoreductase, EC 1.3.8.4
   H+ + FAD + Isovaleryl-CoA -> FADH2 + Dimethylacryloyl-CoA  (cytosol)
   Genes: NZ_DS480316_1_39
   KEGG R04095; MetaNetX MNXR95318

48. (S)-3-Hydroxydodecanoyl-CoA hydro-lyase, EC 4.2.1.74
   (S)-3-Hydroxydodecanoyl-CoA <-> H2O + (2E)-Dodecenoyl-CoA  (cytosol)
   KEGG R04170; MetaNetX MNXR97890

49. Lauroyl-CoA:(acceptor) 2,3-oxidoreductase, EC 1.3.8.7
   H+ + FAD + Lauroyl-CoA <-> FADH2 + (2E)-Dodecenoyl-CoA  (cytosol)
   Genes: NZ_DS480316_1_39
   KEGG R03857; MetaNetX MNXR95299

50. (S)-Hydroxydecanoyl-CoA hydro-lyase, EC 4.2.1.74
   (S)-Hydroxydecanoyl-CoA <-> H2O + (2E)-Decenoyl-CoA  (cytosol)
   KEGG R04744; MetaNetX MNXR97889

51. Decanoyl-CoA:(acceptor) 2,3-oxidoreductase, EC 1.3.8.7
   H+ + FAD + Decanoyl-CoA <-> FADH2 + (2E)-Decenoyl-CoA  (cytosol)
   Genes: NZ_DS480316_1_39
   KEGG R04754; MetaNetX MNXR109095

52. (S)-Hydroxyoctanoyl-CoA hydro-lyase, EC 4.2.1.74
   (S)-Hydroxyoctanoyl-CoA <-> H2O + (2E)-Octenoyl-CoA  (cytosol)
   KEGG R04746; MetaNetX MNXR97888

53. Octanoyl-CoA:oxygen 2-oxidoreductase, EC 1.3.8.7
   H+ + FAD + Octanoyl-CoA <-> FADH2 + (2E)-Octenoyl-CoA  (cytosol)
   Genes: NZ_DS480316_1_39
   KEGG R03777; MetaNetX MNXR95304

54. (S)-Hydroxyhexanoyl-CoA hydro-lyase, EC 4.2.1.74
   (S)-Hydroxyhexanoyl-CoA <-> H2O + (2E)-Hexenoyl-CoA  (cytosol)
   KEGG R04749; MetaNetX MNXR97886

55. Hexanoyl-CoA:(acceptor) 2,3-oxidoreductase, EC 1.3.8.1
   H+ + FAD + Hexanoyl-CoA <-> FADH2 + (2E)-Hexenoyl-CoA  (cytosol)
   Genes: NZ_DS480316_1_39
   KEGG R04751; MetaNetX MNXR109093

56. 3alpha,7alpha,24-trihydroxy-5beta-cholestanoyl-CoA:NAD+ oxidoreductase, EC 1.1.1.35
   NAD + 3alpha,7alpha,24-Trihydroxy-5beta-cholestanoyl-CoA <-> H+ + NADH + 3alpha,7alpha-Dihydroxy-5beta-24-oxocholestanoyl-CoA  (cytosol)
   Genes: NZ_DS480316_1_38
   KEGG R04810; MetaNetX MNXR109134

57. acetyl-CoA C-acyltransferase, putative / 3-ketoacyl-CoA thiolase, putative, EC 2.3.1.16, 2.3.1.9
   CoA + 3alpha,7alpha-Dihydroxy-5beta-24-oxocholestanoyl-CoA -> Propionyl-CoA + Chenodeoxyglycocholoyl-CoA  (cytosol)
   Genes: NZ_DS480316_1_36

58. Propanoyl-CoA:(acceptor) 2,3-oxidoreductase, EC 1.3.8.1
   2 H+ + FAD + Propionyl-CoA -> Acrylyl-CoA + FADH2  (cytosol)
   Genes: NZ_DS480316_1_39
   KEGG R00924; MetaNetX MNXR103101

59. Propanoyl-CoA:(acceptor) 2,3-oxidoreductase, EC 1.3.8.7
   2 H+ + Propionyl-CoA + Electron-transferring flavoprotein -> Acrylyl-CoA + Reduced electron-transferring flavoprotein  (cytosol)
   Genes: NZ_DS480316_1_39
   KEGG R04432; MetaNetX MNXR108886

60. 3alpha,7alpha,12alpha,24-tetrahydroxy-5beta-cholestanoyl-CoA:NAD+ oxidoreductase, EC 1.1.1.35
   NAD + 3alpha,7alpha,12alpha,24-Tetrahydroxy-5beta-cholestanoyl-CoA <-> H+ + NADH + 3alpha,7alpha,12alpha-Trihydroxy-5beta-24-oxocholestanoyl-CoA  (cytosol)
   Genes: NZ_DS480316_1_38
   KEGG R04812; MetaNetX MNXR109136

61. 3alpha,7alpha,12alpha,24-tetrahydroxy-5beta-cholestanoyl-CoA:NAD+ oxidoreductase, EC 1.1.1.35
   NAD + (24R,25R)-3alpha,7alpha,12alpha,24-Tetrahydroxy-5beta-cholestan-26- oyl-CoA <-> H+ + NADH + 3alpha,7alpha,12alpha-Trihydroxy-5beta-24-oxocholestanoyl-CoA  (cytosol)
   Genes: NZ_DS480316_1_38

62. (3S)-3-Hydroxyacyl-CoA:NAD+ oxidoreductase, EC 1.1.1.35
   NAD + (Hydroxymethylphenyl)succinyl-CoA <-> H+ + NADH + Benzoylsuccinyl-CoA  (cytosol)
   Genes: NZ_DS480316_1_38
   KEGG R05575; MetaNetX MNXR109693

63. (S)-3-hydroxyacyl-CoA:NAD+ oxidoreductase, EC 1.1.1.35
   H+ + NADH + 3-Oxoadipyl-CoA -> NAD + (3S)-3-Hydroxyadipyl-CoA  (cytosol)
   Genes: NZ_DS480316_1_38
   KEGG R06941; MetaNetX MNXR100555

64. FACOAL140(ISO), EC 6.2.1.2, 6.2.1.3
   ATP + CoA + fa1 -> PPi + AMP + fa1coa  (cytosol)
   Genes: NZ_DS480320_1_31

65. FACOAL150(anteiso), EC 6.2.1.2, 6.2.1.3
   ATP + CoA + fa4 -> PPi + AMP + fa4coa  (cytosol)
   Genes: NZ_DS480320_1_31

66. FACOAL150(ISO), EC 6.2.1.2, 6.2.1.3
   ATP + CoA + fa3 -> PPi + AMP + fa3coa  (cytosol)
   Genes: NZ_DS480320_1_31

67. FACOAL160(ISO), EC 6.2.1.2, 6.2.1.3
   ATP + CoA + fa6 -> PPi + AMP + fa6coa  (cytosol)
   Genes: NZ_DS480320_1_31

68. FACOAL170(anteiso), EC 6.2.1.2, 6.2.1.3
   ATP + CoA + fa12 -> PPi + AMP + fa12coa  (cytosol)
   Genes: NZ_DS480320_1_31

69. FACOAL170(ISO), EC 6.2.1.2, 6.2.1.3
   ATP + CoA + fa11 -> PPi + AMP + fa11coa  (cytosol)
   Genes: NZ_DS480320_1_31

70. acyl-coenzyme A ligase, EC 6.2.1.2, 6.2.1.3
   ATP + CoA + Myristic acid -> PPi + H+ + AMP + Myristoyl-CoA  (cytosol)
   Genes: NZ_DS480320_1_31

71. (3S)-3-Hydroxyacyl-CoA hydro-lyase, EC 4.2.1.74
   (S)-3-Hydroxyacyl-CoA <-> H2O + trans-2-Enoyl-CoA  (cytosol)
   KEGG R02685; MetaNetX MNXR107667

72. rxn07679, EC 4.2.1.74
   3-Hydroxy-OPC8-CoA <-> H2O + trans-2-Enoyl-OPC8-CoA  (cytosol)
   KEGG R07889; MetaNetX MNXR111472

73. rxn07683, EC 4.2.1.74
   3-Hydroxy-OPC6-CoA <-> H2O + trans-2-Enoyl-OPC6-CoA  (cytosol)
   KEGG R07893; MetaNetX MNXR111476

74. rxn07687, EC 4.2.1.74
   3-Hydroxy-OPC4-CoA <-> H2O + trans-2-Enoyl-OPC4-CoA  (cytosol)
   KEGG R07897; MetaNetX MNXR111480

75. 3-hydroxy-5-methylhex-4-enoyl-CoA:NAD+ oxidoreductase, EC 1.1.1.35
   NAD + 3-Hydroxy-5-methylhex-4-enoyl-CoA <-> H+ + NADH + 5-Methyl-3-oxo-4-hexenoyl-CoA  (cytosol)
   Genes: NZ_DS480316_1_38
   KEGG R08094; MetaNetX MNXR111673

76. fatty-acid-CoA ligase (decanoate transport via vectoral Co-A coupling), EC 6.2.1.2, 6.2.1.3
   ATP [cytosol] + CoA [cytosol] + H+ [extracellular space] + Decanoate [extracellular space] -> PPi [cytosol] + 2 H+ [cytosol] + AMP [cytosol] + Decanoyl-CoA [cytosol]
   Genes: NZ_DS480320_1_31

77. fatty-acid-CoA ligase (dodecanoate transport via vectoral Co-A coupling), EC 6.2.1.2, 6.2.1.3
   ATP [cytosol] + CoA [cytosol] + H+ [extracellular space] + ddca [extracellular space] -> PPi [cytosol] + 2 H+ [cytosol] + AMP [cytosol] + Lauroyl-CoA [cytosol]
   Genes: NZ_DS480320_1_31

78. fatty-acid-CoA ligase (tetradecanoate transport via vectoral Co-A coupling), EC 6.2.1.2, 6.2.1.3
   ATP [cytosol] + CoA [cytosol] + H+ [extracellular space] + Myristic acid [extracellular space] -> PPi [cytosol] + 2 H+ [cytosol] + AMP [cytosol] + Myristoyl-CoA [cytosol]
   Genes: NZ_DS480320_1_31

79. fatty-acid-CoA ligase (tetradecenoate transport via vectoral Co-A coupling), EC 6.2.1.2, 6.2.1.3
   ATP [cytosol] + CoA [cytosol] + H+ [extracellular space] + tetradecenoate [extracellular space] -> PPi [cytosol] + H+ [cytosol] + AMP [cytosol] + Tetradecenoyl-CoA [cytosol]
   Genes: NZ_DS480320_1_31

80. fatty-acid-CoA ligase (hexadecanoate transport via vectoral Co-A coupling), EC 6.2.1.2, 6.2.1.3
   ATP [cytosol] + CoA [cytosol] + H+ [extracellular space] + Palmitate [extracellular space] -> PPi [cytosol] + 2 H+ [cytosol] + AMP [cytosol] + Palmitoyl-CoA [cytosol]
   Genes: NZ_DS480320_1_31

81. fatty-acid-CoA ligase (hexadecenoate transport via vectoral Co-A coupling), EC 6.2.1.2, 6.2.1.3
   ATP [cytosol] + CoA [cytosol] + H+ [extracellular space] + hexadecenoate [extracellular space] -> PPi [cytosol] + H+ [cytosol] + AMP [cytosol] + Hexadecenoyl-CoA [cytosol]
   Genes: NZ_DS480320_1_31

82. fatty-acid-CoA ligase (octadecanoate transport via vectoral Co-A coupling), EC 6.2.1.2, 6.2.1.3
   ATP [cytosol] + CoA [cytosol] + H+ [extracellular space] + ocdca [extracellular space] -> PPi [cytosol] + 2 H+ [cytosol] + AMP [cytosol] + strcoa [cytosol]
   Genes: NZ_DS480320_1_31

83. acyl-CoA dehydrogenase (octadecanoyl-CoA), EC 1.3.8.7
   2 H+ + FAD + strcoa -> FADH2 + (2E)-Octadecenoyl-CoA  (cytosol)
   Genes: NZ_DS480316_1_39

84. fatty-acid-CoA ligase (octadecenoate transport via vectoral Co-A coupling), EC 6.2.1.2, 6.2.1.3
   ATP [cytosol] + CoA [cytosol] + H+ [extracellular space] + octadecenoate [extracellular space] -> PPi [cytosol] + H+ [cytosol] + AMP [cytosol] + Octadecenoyl-CoA [cytosol]
   Genes: NZ_DS480320_1_31

85. fatty-acid-CoA ligase (hexanoate transport via vectoral Co-A coupling), EC 6.2.1.2, 6.2.1.3
   ATP [cytosol] + CoA [cytosol] + H+ [extracellular space] + Hexanoate [extracellular space] -> PPi [cytosol] + 2 H+ [cytosol] + AMP [cytosol] + Hexanoyl-CoA [cytosol]
   Genes: NZ_DS480320_1_31

86. fatty-acid-CoA ligase (octanoate transport via vectoral Co-A coupling), EC 6.2.1.2, 6.2.1.3
   ATP [cytosol] + CoA [cytosol] + H+ [extracellular space] + octanoate [extracellular space] -> PPi [cytosol] + 2 H+ [cytosol] + AMP [cytosol] + Octanoyl-CoA [cytosol]
   Genes: NZ_DS480320_1_31

87. 3-hydroxyacyl-CoA dehydrogenase (3-oxooctadecanoyl-CoA), EC 1.1.1.35
   NAD + (S)-3-Hydroxyoctadecanoyl-CoA -> H+ + NADH + 3-Oxostearoyl-CoA  (cytosol)
   Genes: NZ_DS480316_1_38

88. 3-ketoacyl-CoA thiolase, EC 2.3.1.16, 2.3.1.9
   CoA + 3-Oxostearoyl-CoA -> H+ + Acetyl-CoA + Palmitoyl-CoA  (cytosol)
   Genes: NZ_DS480316_1_36

89. octanoyl-CoA ligase, EC 6.2.1.2, 6.2.1.3
   ATP + CoA + octanoate -> PPi + H+ + AMP + Octanoyl-CoA  (cytosol)
   Genes: NZ_DS480320_1_31
   MetaNetX MNXR99205

90. fatty-acid--CoA ligase (octadecynoate), EC 6.2.1.2, 6.2.1.3
   ATP + CoA + octadecynoate -> PPi + AMP + Octadecynoyl-CoA  (cytosol)
   Genes: NZ_DS480320_1_31

91. acyl-coenzyme A ligase, EC 6.2.1.2, 6.2.1.3
   ATP + CoA + ocdca -> PPi + H+ + AMP + strcoa  (cytosol)
   Genes: NZ_DS480320_1_31
   MetaNetX MNXR99164

92. acyl-coenzyme A ligase, EC 6.2.1.2, 6.2.1.3
   ATP + CoA + ddca -> PPi + H+ + AMP + Lauroyl-CoA  (cytosol)
   Genes: NZ_DS480320_1_31
   MetaNetX MNXR120051

93. fatty-acid--CoA ligase (decanoate), peroxisomal, EC 6.2.1.2, 6.2.1.3
   ATP + CoA + Decanoate -> PPi + H+ + AMP + Decanoyl-CoA  (cytosol)
   Genes: NZ_DS480320_1_31
   MetaNetX MNXR118203

94. fatty-acid--CoA ligase (Iso-C16:1), EC 6.2.1.2, 6.2.1.3
   ATP + CoA + Fatty acid (Iso-C16:1) <-> PPi + H+ + AMP + Iso-C16:1 CoA  (cytosol)
   Genes: NZ_DS480320_1_31

95. fatty-acid--CoA ligase (anteiso-C17:1), EC 6.2.1.2, 6.2.1.3
   ATP + CoA + Fatty acid (Anteiso-C17:1) <-> PPi + H+ + AMP + Anteiso-C17:1 CoA  (cytosol)
   Genes: NZ_DS480320_1_31

96. fatty-acid--CoA ligase (Iso-C17:1), EC 6.2.1.2, 6.2.1.3
   ATP + CoA + Fatty acid (Iso-C17:1) <-> PPi + H+ + AMP + Iso-C17:1 CoA  (cytosol)
   Genes: NZ_DS480320_1_31

97. fatty-acid--CoA ligase (Iso-C14:0), EC 6.2.1.2, 6.2.1.3
   ATP + CoA + fa1 -> PPi + AMP + Iso-C14:0 CoA  (cytosol)
   Genes: NZ_DS480320_1_31

98. fatty-acid--CoA ligase (anteiso-C15:0), EC 6.2.1.2, 6.2.1.3
   ATP + CoA + fa4 -> PPi + AMP + Anteiso-C15:0 CoA  (cytosol)
   Genes: NZ_DS480320_1_31

99. fatty-acid--CoA ligase (Iso-C15:0), EC 6.2.1.2, 6.2.1.3
   ATP + CoA + fa3 -> PPi + AMP + Iso-C15:0 CoA  (cytosol)
   Genes: NZ_DS480320_1_31

100. fatty-acid--CoA ligase (Iso-C16:0), EC 6.2.1.2, 6.2.1.3
   ATP + CoA + fa6 -> PPi + AMP + Iso-C16:0 CoA  (cytosol)
   Genes: NZ_DS480320_1_31

101. fatty-acid--CoA ligase (Iso-C17:0), EC 6.2.1.2, 6.2.1.3
   ATP + CoA + fa11 -> PPi + AMP + Iso-C17:0 CoA  (cytosol)
   Genes: NZ_DS480320_1_31

102. acyl coa transferase (c18:1(c9)), EC 6.2.1.2, 6.2.1.3
   ATP + CoA + Oleate -> PPi + H+ + AMP + cis-octadec-9-enoyl-coa  (cytosol)
   Genes: NZ_DS480320_1_31
   MetaNetX MNXR122919

103. 3-Hydroxy-2-methylpropanoate:NAD+ oxidoreductase, EC 1.1.1.35
   NAD + (2R)-3-hydroxy-2-methylpropanoate <-> H+ + NADH + (2S)-2-methyl-3-oxopropanoate  (cytosol)
   Genes: NZ_DS480316_1_38

Genes: NZ_DS480316_1_36, NZ_DS480316_1_39, NZ_DS480320_1_31, NZ_DS480316_1_38, NZ_DS480316_1_37